Campylobacter_jejuni_subsp._jejuni_NCTC_11168_SEED_model (dengxiao01/model_contorl): Lysine biosynthesis
Organism: Campylobacter jejuni subsp. jejuni NCTC 11168 = ATCC 700819
3 reactions and 2 genes.
The model file names no subsystems; reactions are grouped by the subsystem or pathway that their identifiers have in BiGG, VMH, KEGG or MetaCyc, so a group may be only a fragment of its pathway.

1. mnxr108820c3, EC 3.5.99.-
   (S)-2-amino-6-oxoheptanedioate => H(+) + (S)-2,3,4,5-tetrahydrodipicolinate + H2O  (cytoplasm)
   Genes: none (spontaneous)
   Rhea 24797, 24798; KEGG R04336; MetaNetX MNXR108820

2. mnxr147821c3, EC 6.3.2.13
   ATP + meso-2,6-diaminoheptanedioate + UDP-N-acetyl-alpha-D-muramoyl-L-alanyl-D-glutamate => UDP-N-acetyl-alpha-D-muramoyl-L-alanyl-gamma-D-glutamyl-meso-2,6-diaminoheptanedioate + H(+) + ADP + phosphate  (cytoplasm)
   Genes: peg.1547
   Rhea 23676, 23677; KEGG R02788; MetaNetX MNXR147821

3. mnxr148841c3, EC 6.3.2.10, 6.3.2.15
   D-alanyl-D-alanine + UDP-N-acetyl-alpha-D-muramoyl-L-alanyl-gamma-D-glutamyl-meso-2,6-diaminoheptanedioate + ATP => ADP + UDP-N-acetylmuramoyl-L-alanyl-D-glutamyl-6-carboxy-L-lysyl-D-alanyl- D-alanine + phosphate  (cytoplasm)
   Genes: peg.734
   MetaNetX MNXR148841